Citric acid cycle in Adlercreutzia equolifaciens DSM 19450
Subsystem of AGORA 1.03 Adlercreutzia equolifaciens DSM 19450, a genome-scale metabolic model of Adlercreutzia equolifaciens DSM 19450. It holds 13 reactions and 39 genes.

reaction | equation | compartment | EC | gene rule | PMID
ACONT: Aconitase | Citrate <-> Isocitrate | cytosol | 4.2.1.3 | unknown genes and g.210980.CDS.768 | -
ACONTb: aconitase (half-reaction B, Isocitrate hydro-lyase) | cis-Aconitate + H2O <-> Isocitrate | cytosol | 4.2.1.3 | unknown gene and g.210980.CDS.768 | -
ACONTa: aconitase (half-reaction A, Citrate hydro-lyase) | Citrate <-> cis-Aconitate + H2O | cytosol | 4.2.1.3 | unknown gene and g.210980.CDS.768 | -
OAASr: Oxaloacetate synthase, reversible | Citrate + CoA + H+ <-> Acetyl-CoA + H2O + Oxaloacetate | cytosol | - | g.210980.CDS.2254 | -
OOR2r: 2-oxoglutarate synthase (rev) | CO2 + Reduced ferredoxin + Succinyl-CoA <-> 2-Oxoglutarate + CoA + Oxidized ferredoxin + H+ | cytosol | - | g.210980.CDS.1095 or g.210980.CDS.1075 or g.210980.CDS.1050 or g.210980.CDS.1995 | -
PC: pyruvate carboxylase | ATP + Bicarbonate + pyruvate -> ADP + H+ + Oxaloacetate + phosphate | cytosol | 6.4.1.1 | g.210980.CDS.255 | -
SUCD4: succinate dehyrdogenase | FADH2 + Ubiquinone-8 <-> FAD + Ubiquinol-8 | cytosol | - | g.210980.CDS.1665 and unknown gene | -
FRD2: fumarate reductase | Fumarate + Menaquinol 8 -> Menaquinone 8 + Succinate | cytosol | - | (g.210980.CDS.1665 and unknown genes and (g.210980.CDS.1174 or g.210980.CDS.109 or g.210980.CDS.1192 or g.210980.CDS.1246 or g.210980.CDS.1557 or g.210980.CDS.435 or g.210980.CDS.1954 or g.210980.CDS.815 or g.210980.CDS.2036 or g.210980.CDS.296 or g.210980.CDS.2211 or g.210980.CDS.710 or g.210980.CDS.563 or g.210980.CDS.2172 or g.210980.CDS.151 or g.210980.CDS.1635 or g.210980.CDS.1527 or g.210980.CDS.2094 or g.210980.CDS.1519 or g.210980.CDS.2057 or g.210980.CDS.2152 or g.210980.CDS.779 or g.210980.CDS.1992 or g.210980.CDS.2174 or g.210980.CDS.963 or g.210980.CDS.1474 or g.210980.CDS.1098 or g.210980.CDS.1683 or g.210980.CDS.35 or g.210980.CDS.686)) | -
SUCD1: succinate dehydrogenase | FAD + Succinate <-> FADH2 + Fumarate | cytosol | 1.3.5.1 | (g.210980.CDS.1665 and unknown genes or (g.210980.CDS.1174 or g.210980.CDS.109 or g.210980.CDS.1192 or g.210980.CDS.1246 or g.210980.CDS.1557 or g.210980.CDS.435 or g.210980.CDS.1954 or g.210980.CDS.815 or g.210980.CDS.2036 or g.210980.CDS.296 or g.210980.CDS.2211 or g.210980.CDS.710 or g.210980.CDS.563 or g.210980.CDS.2172 or g.210980.CDS.151 or g.210980.CDS.1635 or g.210980.CDS.1527 or g.210980.CDS.2094 or g.210980.CDS.1519 or g.210980.CDS.2057 or g.210980.CDS.2152 or g.210980.CDS.779 or g.210980.CDS.1992 or g.210980.CDS.2174 or g.210980.CDS.963 or g.210980.CDS.1474 or g.210980.CDS.1098 or g.210980.CDS.1683 or g.210980.CDS.35 or g.210980.CDS.686) | -
FRD3: fumarate reductase | 2-Demethylmenaquinol 8 + Fumarate -> 2-Demethylmenaquinone 8 + Succinate | cytosol | 1.3.99.1 | (g.210980.CDS.1665 and unknown genes and (g.210980.CDS.1174 or g.210980.CDS.109 or g.210980.CDS.1192 or g.210980.CDS.1246 or g.210980.CDS.1557 or g.210980.CDS.435 or g.210980.CDS.1954 or g.210980.CDS.815 or g.210980.CDS.2036 or g.210980.CDS.296 or g.210980.CDS.2211 or g.210980.CDS.710 or g.210980.CDS.563 or g.210980.CDS.2172 or g.210980.CDS.151 or g.210980.CDS.1635 or g.210980.CDS.1527 or g.210980.CDS.2094 or g.210980.CDS.1519 or g.210980.CDS.2057 or g.210980.CDS.2152 or g.210980.CDS.779 or g.210980.CDS.1992 or g.210980.CDS.2174 or g.210980.CDS.963 or g.210980.CDS.1474 or g.210980.CDS.1098 or g.210980.CDS.1683 or g.210980.CDS.35 or g.210980.CDS.686)) | -
SUCDi: succinate dehydrogenase (irreversible) | Ubiquinone-8 + Succinate -> Fumarate + Ubiquinol-8 | cytosol | - | (g.210980.CDS.1665 and unknown genes and (g.210980.CDS.1174 or g.210980.CDS.109 or g.210980.CDS.1192 or g.210980.CDS.1246 or g.210980.CDS.1557 or g.210980.CDS.435 or g.210980.CDS.1954 or g.210980.CDS.815 or g.210980.CDS.2036 or g.210980.CDS.296 or g.210980.CDS.2211 or g.210980.CDS.710 or g.210980.CDS.563 or g.210980.CDS.2172 or g.210980.CDS.151 or g.210980.CDS.1635 or g.210980.CDS.1527 or g.210980.CDS.2094 or g.210980.CDS.1519 or g.210980.CDS.2057 or g.210980.CDS.2152 or g.210980.CDS.779 or g.210980.CDS.1992 or g.210980.CDS.2174 or g.210980.CDS.963 or g.210980.CDS.1474 or g.210980.CDS.1098 or g.210980.CDS.1683 or g.210980.CDS.35 or g.210980.CDS.686)) | -
FRD7: fumarate reductase | Fumarate + Ubiquinol-8 -> Ubiquinone-8 + Succinate | cytosol | - | - | -
FUM: Fumarase | Fumarate + H2O <-> (S)-malate(2-) | cytosol | 4.2.1.2 | g.210980.CDS.1576 | -

Genes: g.210980.CDS.768, g.210980.CDS.1665, g.210980.CDS.1174, g.210980.CDS.109, g.210980.CDS.1192, g.210980.CDS.1246, g.210980.CDS.1557, g.210980.CDS.435, g.210980.CDS.1954, g.210980.CDS.815, g.210980.CDS.2036, g.210980.CDS.296, g.210980.CDS.2211, g.210980.CDS.710, g.210980.CDS.563, g.210980.CDS.2172, g.210980.CDS.151, g.210980.CDS.1635, g.210980.CDS.1527, g.210980.CDS.2094, g.210980.CDS.1519, g.210980.CDS.2057, g.210980.CDS.2152, g.210980.CDS.779, g.210980.CDS.1992, g.210980.CDS.2174, g.210980.CDS.963, g.210980.CDS.1474, g.210980.CDS.1098, g.210980.CDS.1683, g.210980.CDS.35, g.210980.CDS.686, g.210980.CDS.1576, g.210980.CDS.2254, g.210980.CDS.1095, g.210980.CDS.1075, g.210980.CDS.1050, g.210980.CDS.1995, g.210980.CDS.255